all_models_refined (auz107/DS_Lab): Galactose metabolism
Organism: Scheffersomyces stipitis
3 reactions and 3 genes.

1. ATP:D-galactose 1-phosphotransferase (r584)
   ATP_C10H16N5O13P3 + D-Galactose ⇌ ADP_C10H15N5O10P2 + alpha-D-Galactose 1-phosphate
   Genes: PICST_82625

2. UDP-glucose:alpha-D-galactose-1-phosphate uridylyltransferase (r635)
   UDP-glucose_C15H24N2O17P2 + alpha-D-Galactose 1-phosphate ⇌ D-Glucose 1-phosphate_C6H13O9P + UDP-D-galactose
   Genes: PICST_57493

3. UDP-glucose 4-epimerase (r972)
   UDP-glucose_C15H24N2O17P2 ⇌ UDP-D-galactose
   Genes: PICST_76750

Genes: PICST_82625, PICST_57493, PICST_76750